A KEGG organism pathway
Organism: Shinella sp. XGS7 (Prokaryotes > Bacteria > Alphaproteobacteria > Shinella)
Derived from the reference map by orthology, which does not show that the pathway is active here.
Only part of this genome's gene assignments is listed here.

[Reactions]
* Benzoylacetyl-CoA => Acetyl-CoA + Benzoyl-CoA. Benzoylacetyl-CoA + CoA <=> Benzoyl-CoA + Acetyl-CoA (R05506, EC 2.3.1.16). Catalysed by acetyl-CoA acyltransferase: LHJ69_22910.

The pathway described above: Ethylbenzene degradation - Shinella sp. XGS7
KEGG pathway shin00642
Class: Metabolism > Xenobiotics biodegradation and metabolism
